One subsystem of MGYG000316505.gff (ParkinsonLab/ChickenGIT_modeling), a genome-scale metabolic model of an organism or community that the file does not name: 7 reactions and 3 genes.

1. alpha-D-Glucose 1-phosphate 1,6-phosphomutase, EC 5.4.2.2, 2.7.5.1
   Glucose-1-phosphate ⇌ D-glucose-6-phosphate  (cytosol)
   Genes: MGYG000316505_46_1691_3259
   KEGG R08639; MetaNetX MNXR102548

2. D-Ribose 1,5-phosphomutase, EC 5.4.2.7, 2.7.5.6
   Ribose 1-phosphate ⇌ ribose-5-phosphate  (cytosol)
   Genes: MGYG000316505_46_1691_3259 or MGYG000316505_4_7591_8763
   MetaNetX MNXR106810

3. alpha-D-Hexose 1-phosphate 1,6-phosphomutase, EC 5.4.2.2, 2.7.5.1
   alpha-D-Hexose 1-phosphate ⇌ alpha-D-Hexose 6-phosphate  (cytosol)
   Genes: MGYG000316505_46_1691_3259
   KEGG R03319; MetaNetX MNXR108091

4. 1,4-alpha-glucan branching enzyme (glycogen -> bglycogen), EC 2.4.1.18
   branching glycogen → Glycogen  (cytosol)
   Genes: MGYG000316505_5_56409_54850

5. 1,4-alpha-glucan branching enzyme, EC 2.4.1.18
   Amylose ⇌ Glycogen  (cytosol)
   Genes: MGYG000316505_5_56409_54850

6. alpha-D-glucose 1,6-phosphomutase, EC 5.4.2.2, 2.7.5.1
   Glucose-1-phosphate ⇌ beta-D-Glucose 6-phosphate  (cytosol)
   Genes: MGYG000316505_46_1691_3259

7. D-Ribose 1,5-phosphomutase, EC 5.4.2.7, 2.7.5.6
   Ribose 1-phosphate ⇌ alpha-D-Ribose 5-phosphate  (cytosol)
   Genes: MGYG000316505_46_1691_3259 or MGYG000316505_4_7591_8763

Subsystem: glycogen biosynthesis III (from alpha-maltose 1-phosphate)